Generated by homology with MetaCyc database (JunGeng/Microbiota-D3): gluconeogenesis I
Organism: Bacteroides fragilis YCH46
10 reactions and 11 genes.

1. fructose-bisphosphate aldolase;fructose-1,6-bisphosphate aldolase;D-fructose-1,6-bisphosphate D-glyceraldehyde-3-phosphate-lyase (glycerone-phosphate-forming);fructose bisphosphate aldolase;D-fructose 1,6-bisphosphate aldolase (F16ALDOLASE-RXN), EC 4.1.2.13
   beta-D-fructose 1,6-bisphosphate <-> glycerone phosphate + D-glyceraldehyde 3-phosphate  (system)
   Genes: YP_100529.1

2. triose phosphate isomerase;D-glyceraldehyde-3-phosphate aldose-ketose-isomerase;triosephosphate isomerase;triose-phosphate isomerase (TRIOSEPISOMERIZATION-RXN), EC 5.3.1.1
   D-glyceraldehyde 3-phosphate <-> glycerone phosphate  (system)
   Genes: YP_101232.1

3. glyceraldehyde-3-phosphate dehydrogenase;NAD-dependent glyceraldehyde-3-phosphate dehydrogenase;NAD+-dependent glyceraldehyde-3-phosphate dehydrogenase;glyceraldehyde 3-phosphate dehydrogenase (GAPOXNPHOSPHN-RXN), EC 1.2.1.12
   D-glyceraldehyde 3-phosphate + NAD+ + phosphate <-> 3-phospho-D-glyceroyl-phosphate + NADH + H+  (system)
   Genes: YP_098251.1

4. phosphoglycerate kinase;3-phosphoglycerate kinase (PHOSGLYPHOS-RXN), EC 2.7.2.3
   ATP + 3-phospho-D-glycerate <-> ADP + 3-phospho-D-glyceroyl-phosphate  (system)
   Genes: YP_100547.1

5. 2,3-bisphosphoglycerate-independent phosphoglycerate mutase;2,3-bisphosphoglycerate-dependent phosphoglycerate mutase;cofactor-independent phosphoglycerate mutase (3PGAREARR-RXN), EC 5.4.2.12
   2-phospho-D-glycerate <-> 3-phospho-D-glycerate  (system)
   Genes: YP_097575.1 or YP_097892.1

6. enolase;phosphoglycerate enolase;phosphopyruvate hydratase (2PGADEHYDRAT-RXN), EC 4.2.1.11
   2-phospho-D-glycerate <-> phosphoenolpyruvate + H2O  (system)
   Genes: YP_098472.1

7. phosphohexose isomerase;phosphoglucose isomerase;glucose-6-phosphate isomerase;Glucose-6-phosphate isomerase;glucose 6-phosphate isomerase (PGLUCISOM-RXN), EC 5.3.1.9
   D-glucose-6-phosphate <-> beta-D-fructofuranose 6-phosphate  (system)
   Genes: YP_101088.1

8. malate dehydrogenase (oxaloacetate-decarboxylating) (NADP+) (MALIC-NADP-RXN), EC 1.1.1.40
   (S)-malate + NADP+ -> CO2 + NADPH + pyruvate  (system)
   Genes: YP_100882.1

9. malate dehydrogenase;malate dehydrogenase (NAD-linked);malate dehydrogenase (NAD) (MALATE-DEH-RXN), EC 1.1.1.37
   (S)-malate + NAD+ <-> NADH + oxaloacetate + H+  (system)
   Genes: YP_101254.1

10. phosphoenolpyruvate carboxykinase (ATP) (PEPCARBOXYKIN-RXN), EC 4.1.1.49
   ATP + oxaloacetate -> ADP + CO2 + phosphoenolpyruvate  (system)
   Genes: YP_101717.1